One subsystem of Path2Models BMID000000140916, a genome-scale metabolic model of Pyrococcus kodakaraensis (strain ATCC BAA-918 / JCM 12380 / KOD1): 17 reactions and 28 genes.
The model assigns no subsystems; reactions are grouped by the KEGG pathway of their KEGG reaction, so a group may be only a fragment of its pathway. Arrows are two-way because the pipeline did not curate directions.

1. D-fructose-1,6-bisphosphate D-glyceraldehyde-3-phosphate-lyase (glycerone-phosphate-forming), EC 4.1.2.13
   D-fructofuranose 1,6-bisphosphate(4-) <-> D-glyceraldehyde 3-phosphate + glycerone phosphate  (intracellular)
   Genes: fba [TK0989] or fbp [TK2164] or MetaCyc_GH72_1002_MONOMER

2. D-glyceraldehyde-3-phosphate aldose-ketose-isomerase, EC 5.3.1.1
   glycerone phosphate <-> D-glyceraldehyde 3-phosphate  (intracellular)
   Genes: tpiA [TK2129] or MetaCyc_GH72_2171_MONOMER

3. D-glyceraldehyde-3-phosphate:NAD+ oxidoreductase (phosphorylating), EC 1.2.1.12, 1.2.1.13, 1.2.1.59
   H(+) + NADH(2-) + 3-phosphonato-D-glyceroyl phosphate(4-) <-> D-glyceraldehyde 3-phosphate + NAD(+) + phosphate  (intracellular)
   Genes: TK_RS03785 [TK0765]

4. D-glyceraldehyde-3-phosphate:NADP+ oxidoreductase (phosphorylating), EC 1.2.1.13, 1.2.1.59
   H(+) + 3-phosphonato-D-glyceroyl phosphate(4-) + NADPH <-> NADP(+) + D-glyceraldehyde 3-phosphate + phosphate  (intracellular)
   Genes: TK_RS03785 [TK0765] or MetaCyc_GH72_777_MONOMER or MetaCyc_GH72_716_MONOMER

5. Sedoheptulose-7-phosphate:D-glyceraldehyde-3-phosphate glycolaldehyde transferase, EC 2.2.1.1
   sedoheptulose 7-phosphate(2-) + D-glyceraldehyde 3-phosphate <-> D-xylulose 5-phosphate(2-) + D-ribose 5-phosphate  (intracellular)
   Genes: TK_RS01320 [TK0269] or TK_RS01325 [TK0270] or MetaCyc_GH72_271_MONOMER

6. D-ribose-5-phosphate aldose-ketose-isomerase, EC 5.3.1.20, 5.3.1.6
   D-ribulose 5-phosphate(2-) <-> D-ribose 5-phosphate  (intracellular)
   Genes: rpiA [TK1426] or MetaCyc_GH72_1451_MONOMER

7. D-Fructose 6-phosphate:D-glyceraldehyde-3-phosphate glycolaldehyde transferase, EC 2.2.1.1
   D-xylulose 5-phosphate(2-) + D-erythrose 4-phosphate(2-) <-> D-glyceraldehyde 3-phosphate + beta-D-fructofuranose 6-phosphate(2-)  (intracellular)
   Genes: TK_RS01320 [TK0269] or TK_RS01325 [TK0270] or MetaCyc_GH72_271_MONOMER

8. D-Fructose-1,6-bisphosphate 1-phosphohydrolase, EC 3.1.3.11
   H2O + D-fructofuranose 1,6-bisphosphate(4-) <-> beta-D-fructofuranose 6-phosphate(2-) + phosphate  (intracellular)
   Genes: fbp [TK2164] or pfkC [TK0376] or TK_RS05455 [TK1110] or MetaCyc_GH72_800_MONOMER or MetaCyc_GH72_2209_MONOMER

9. (S)-malate:NAD+ oxidoreductase (decarboxylating), EC 1.1.1.38, 1.1.1.39, 1.1.1.40, 4.1.1.3
   NAD(+) + (S)-malate <-> NADH(2-) + CO(2) + pyruvate  (intracellular)
   Genes: TK_RS09845 [TK1963]

10. 3-phospho-D-glycerate carboxy-lyase (dimerizing; D-ribulose-1,5-bisphosphate-forming), EC 4.1.1.39
   2 H(+) + 2 3-phospho-D-glycerate <-> D-ribulose 1,5-bisphosphate(4-) + CO(2) + H2O  (intracellular)
   Genes: rbcL [TK2290] or MetaCyc_GH72_2342_MONOMER

11. ATP:oxaloacetate carboxy-lyase (transphosphorylating;phosphoenolpyruvate-forming), EC 4.1.1.49
   CO(2) + ADP + phosphoenolpyruvate <-> ATP + oxaloacetate  (intracellular)
   Genes: TK_RS06975 [TK1405]

12. L-Aspartate:2-oxoglutarate aminotransferase, EC 2.6.1.1
   oxaloacetate + L-glutamate <-> 2-oxoglutarate + L-aspartate(1-)  (intracellular)
   Genes: TK_RS01280 [TK0260] or TK_RS11425 [TK2268] or MetaCyc_GH72_558_MONOMER or MetaCyc_GH72_2320_MONOMER

13. L-Alanine:2-oxoglutarate aminotransferase, EC 2.6.1.2
   pyruvate + L-glutamate <-> 2-oxoglutarate + L-alanine zwitterion  (intracellular)
   Genes: TK_RS01280 [TK0260] or TK_RS11425 [TK2268] or MetaCyc_GH72_1107_MONOMER

14. phosphate:oxaloacetate carboxy-lyase (adding phosphate;phosphoenolpyruvate-forming), EC 4.1.1.31
   H(+) + oxaloacetate + phosphate <-> CO(2) + H2O + phosphoenolpyruvate  (intracellular)
   Genes: TK_RS06975 [TK1405]

15. (S)-malate:NAD+ oxidoreductase, EC 1.1.1.299, 1.1.1.37, 1.1.1.38
   H(+) + NADH(2-) + oxaloacetate <-> NAD(+) + (S)-malate  (intracellular)

16. Sedoheptulose 1,7-bisphosphate D-glyceraldehyde-3-phosphate-lyase, EC 4.1.2.-, 4.1.2.13
   D-erythrose 4-phosphate(2-) + glycerone phosphate <-> sedoheptulose 1,7-bisphosphate(4-)  (intracellular)
   Genes: fba [TK0989] or fbp [TK2164]

17. ATP:3-phospho-D-glycerate 1-phosphotransferase, EC 2.7.2.3
   3-phosphonato-D-glyceroyl phosphate(4-) + ADP <-> 3-phospho-D-glycerate + ATP  (intracellular)
   Genes: TK_RS05650 [TK1146] or MetaCyc_GH72_1161_MONOMER

Subsystem: Carbon fixation in photosynthetic organisms